One subsystem of Path2Models BMID000000141031, a genome-scale metabolic model of Bacillus thuringiensis serovar chinensis CT-43: 1 reaction and 1 gene.
The model assigns no subsystems; reactions are grouped by the KEGG pathway of their KEGG reaction, so a group may be only a fragment of its pathway. Arrows are two-way because the pipeline did not curate directions.

1. (1S,2R)-1-C-(indol-3-yl)glycerol 3-phosphate D-glyceraldehyde-3-phosphate-lyase, EC 4.1.2.8, 4.2.1.20
   indole + D-glyceraldehyde 3-phosphate <=> (1S,2R)-1-C-(indol-3-yl)glycerol 3-phosphate(2-)  (intracellular)
   Genes: CT43_CH1176

Subsystem: Benzoxazinoid biosynthesis